Thiamine metabolism in Bacillus pseudofirmus (strain OF4)
Subsystem of Path2Models BMID000000141890, a genome-scale metabolic model of Bacillus pseudofirmus (strain OF4). It holds 13 reactions and 20 genes.
The model assigns no subsystems; reactions are grouped by the KEGG pathway of their KEGG reaction, so a group may be only a fragment of its pathway. Arrows are two-way because the pipeline did not curate directions.

- H2O + Thiamine <-> H(+) + 4-amino-5-hydroxymethyl-2-methylpyrimidine + 5-(2-hydroxyethyl)-4-methylthiazole in the intracellular. Thiamin hydrolase (EC 3.5.99.2), encoded by BpOF4_13155.
- 4-amino-5-hydroxymethyl-2-methylpyrimidine <-> 5-amino-1-(5-phosphonato-D-ribosyl)imidazol-3-ium in the intracellular. R03472, encoded by BpOF4_07470.
- H(+) + ADP + 4-amino-2-methyl-5-phosphonatomethylpyrimidine(2-) <-> ATP + 4-amino-5-hydroxymethyl-2-methylpyrimidine in the intracellular. ATP:4-amino-5-hydroxymethyl-2-methylpyrimidine 5-phosphotransferase (EC 2.7.1.49), encoded by BpOF4_14045 or MetaCyc_GJI9_1281_MONOMER.
- H(+) + ADP + 4-methyl-5-(2-phosphonatooxyethyl)thiazole(2-) <-> ATP + 5-(2-hydroxyethyl)-4-methylthiazole in the intracellular. ATP:4-methyl-5-(2-hydroxyethyl)-thiazole 2-phosphotransferase (EC 2.7.1.50), encoded by BpOF4_04615 or MetaCyc_GJI9_3351_MONOMER.
- 2-iminoacetate <-> glycine in the intracellular. glycine oxidase (EC 1.4.3.19), encoded by BpOF4_14040.
- L-cysteine zwitterion + [Enzyme]-cysteine <-> L-alanine zwitterion + [Enzyme]-S-sulfanylcysteine in the intracellular. L-cysteine:[ThiI] sulfurtransferase (EC 2.8.1.7), encoded by BpOF4_03560 or BpOF4_05045 or BpOF4_10480 or BpOF4_11825 or BpOF4_16545.
- [Enzyme]-S-sulfanylcysteine + C15813 <-> C15814 in the intracellular. R07461, encoded by BpOF4_03555.
- 2-Methyl-4-amino-5-hydroxymethylpyrimidine diphosphate + ADP <-> ATP + 4-amino-2-methyl-5-phosphonatomethylpyrimidine(2-) in the intracellular. ATP:4-amino-2-methyl-5-phosphomethylpyrimidine phosphotransferase (EC 2.7.4.7), encoded by BpOF4_14045 or MetaCyc_GJI9_1281_MONOMER or MetaCyc_GJI9_3896_MONOMER.
- H(+) + 2-Methyl-4-amino-5-hydroxymethylpyrimidine diphosphate + 4-methyl-5-(2-phosphonatooxyethyl)thiazole(2-) <-> diphosphate(3-) + thiamine(1+) monophosphate(2-) in the intracellular. 2-methyl-4-amino-5-hydroxymethylpyrimidine-diphosphate:4-methyl-5-(2-phosphoethyl)-thiazole 2-methyl-4-aminopyridine-5-methenyltransferase (EC 2.5.1.3), encoded by BpOF4_14025 or MetaCyc_GJI9_1277_MONOMER.
- ATP + thiamine(1+) monophosphate(2-) <-> ADP + Thiamine diphosphate in the intracellular. ATP:thiamin-phosphate phosphotransferase (EC 2.7.4.16), encoded by BpOF4_09245 or MetaCyc_GJI9_298_MONOMER.
- H2O + Thiamine diphosphate <-> H(+) + thiamine(1+) monophosphate(2-) + phosphate in the intracellular. Thiamin diphosphate phosphohydrolase (EC 3.6.1.15), encoded by BpOF4_09245.
- H(+) + pyruvate + D-glyceraldehyde 3-phosphate <-> CO(2) + 1-deoxy-D-xylulose 5-phosphate(2-) in the intracellular. 1-Deoxy-D-xylulose-5-phosphate pyruvate-lyase (carboxylating) (EC 2.2.1.7), encoded by BpOF4_01495 or MetaCyc_GJI9_2711_MONOMER.
- 2-(2-carboxy-4-methylthiazol-5-yl)ethyl phosphate <-> (R,Z)- 2-(2-carboxy-4-methylthiazol-5(2H)-ylidene)ethyl phosphate in the intracellular. 2-(2-carboxy-4-methylthiazol-5-yl)ethyl phosphate isomerase (EC 5.3.99.10), no gene assigned.

Genes: BpOF4_09245, MetaCyc_GJI9_298_MONOMER, BpOF4_13155, BpOF4_14040, BpOF4_03555, BpOF4_03560, BpOF4_05045, BpOF4_10480, BpOF4_11825, BpOF4_16545, BpOF4_07470, BpOF4_04615, MetaCyc_GJI9_3351_MONOMER, BpOF4_14045, MetaCyc_GJI9_1281_MONOMER, MetaCyc_GJI9_3896_MONOMER, BpOF4_14025, MetaCyc_GJI9_1277_MONOMER, BpOF4_01495, MetaCyc_GJI9_2711_MONOMER